One subsystem of Escherichia_45 (cgj-tang/MAMBO_MCMC_run), a genome-scale metabolic model of Escherichia coli O55:H7 str. CB9615: 3 reactions and 8 genes.
The model file names no subsystems; reactions are grouped by the subsystem or pathway that their identifiers have in BiGG, VMH, KEGG or MetaCyc, so a group may be only a fragment of its pathway.

- NAD + Glycerol ⇌ NADH + H+ + Glycerone in the cytosol_0. glycerol NAD 2 oxidoreductase (EC 1.1.1.6), encoded by ((fig|701177.3.peg.761) or (fig|701177.3.peg.4767)) or ((fig|701177.3.peg.4767) or (fig|701177.3.peg.761)).
- ATP + Glycerol ⇌ ADP + H+ + Glycerol-3-phosphate in the cytosol_0. ATP:glycerol 3-phosphotransferase (EC 2.7.1.30), encoded by fig|701177.3.peg.4740.
- NAD + Glycerol ⇌ NADH + H+ + D-Glyceraldehyde in the cytosol_0. Glycerol:NAD+ oxidoreductase (EC 1.1.1.-, 1.1.1.1, 1.1.1.21), encoded by (fig|701177.3.peg.1830) or (fig|701177.3.peg.1498) or (fig|701177.3.peg.425) or (fig|701177.3.peg.4350) or (fig|701177.3.peg.5098).

Subsystem: Glycerolipid metabolism